Aminosugar metabolism in Streptococcus agalactiae MRI Z1 038
Subsystem of AGORA2 Streptococcus agalactiae MRI Z1 038, a genome-scale metabolic model of Streptococcus agalactiae MRI Z1 038, version 2.01. It holds 17 reactions and 26 genes.

1. Hexosaminidase, EC 3.2.1.52
   N,N-diacetylchitobiose + Water <=> 2 N-acetyl-D-glucosamine  (cytosol)
   Genes: SAG0145_RS219000
   MetaNetX MNXR5635

2. N-Acetylglucosamine Kinase, EC 2.7.1.59
   N-acetyl-D-glucosamine + ATP => N-acetyl-D-glucosamine 6-phosphate(2-) + ADP + proton  (cytosol)
   Rhea 17420; KEGG R01201; MetaNetX MNXR95249

3. N-Acetylglucosamine-6-Phosphate Deacetylase, EC 3.5.1.25
   N-acetyl-D-glucosamine 6-phosphate(2-) + Water => Acetate + D-Glucosamine 6-phosphate  (cytosol)
   Genes: SAG0145_RS216740 or nagA
   Rhea 22939; KEGG R02059; MetaNetX MNXR95528

4. Glucosamine-6-Phosphate Deaminase, EC 3.5.99.6
   D-Glucosamine 6-phosphate + Water => D-Fructose 6-phosphate + Ammonium  (cytosol)
   Genes: WP_001263956.1 or SAG0145_RS214450
   Rhea 12175; KEGG R00765; MetaNetX MNXR99905

5. Glutamine-Fructose-6-Phosphate Transaminase, EC 2.6.1.16
   D-Fructose 6-phosphate + L-glutamine => D-Glucosamine 6-phosphate + L-glutamate  (cytosol)
   Genes: SAG0145_RS215010 or SAG0145_RS211470
   MetaNetX MNXR100107

6. N-acetylmannosamine 6-phosphate epimerase, EC 5.1.3.9
   N-acetyl-D-mannosamine 6-phosphate(2-) <=> N-acetyl-D-glucosamine 6-phosphate(2-)  (cytosol)
   Genes: SAG0145_RS214145 or QOR44_RS00335
   MetaNetX MNXR81674

7. UDPglucosamine 4-epimerase
   UDP-glucosamine <=> UDP-galactosamine  (cytosol)
   Genes: SAG0145_RS213040 or SAG0145_RS217395

8. UDP-N-Acetylglucosamine Diphosphorylase, EC 2.7.7.23
   N-Acetyl-D-glucosamine 1-phosphate + proton + UTP => Diphosphate + UDP-N-acetyl-alpha-D-glucosamine(2-)  (cytosol)
   Genes: (SAG0145_RS213950 and SAG0145_RS213950) or (WP_000787290.1 or SAG0145_RS214705)
   MetaNetX MNXR105033

9. UDP-N-acetylglucosamine 2-epimerase, EC 5.1.3.14
   UDP-N-acetyl-alpha-D-glucosamine(2-) <=> UDP-N-acetyl-D-mannosamine  (cytosol)
   Genes: WP_000717635.1 or SAG0145_RS219740
   MetaNetX MNXR55976

10. beta-1,4-N-acetylmannosaminyltransferase, EC 2.4.1.187
   UDP-N-acetyl-D-mannosamine + Undecaprenyl diphospho N-acetyl-glucosamine <=> N-Acetyl-beta-D-mannosaminyl-1,4-N-acetyl-D- glucosaminyldiphosphoundecaprenol + proton + UDP  (cytosol)
   MetaNetX MNXR71097

11. UDP-N-acetyl-D-glucosamine 2-epimerase (Hydrolysis), EC 3.2.1.183, 5.1.3.14, 5.1.3.7
   Water + UDP-N-acetyl-alpha-D-glucosamine(2-) <=> N-acetyl-D-mannosamine + proton + UDP  (cytosol)
   Genes: WP_000717635.1 or SAG0145_RS219740
   KEGG R00414; MetaNetX MNXR105025

12. N-acetylneuraminate synthase, EC 2.5.1.56, 4.1.3.19
   N-acetyl-D-mannosamine + Water + Phosphoenolpyruvate => N-acetylneuraminate + hydrogenphosphate  (cytosol)
   Genes: SAG0145_RS219745 or WP_000262516.1
   MetaNetX MNXR26433

13. N-Acetylneuraminate lyase, EC 4.1.3.3
   N-acetylneuraminate => N-acetyl-D-mannosamine + Pyruvate  (cytosol)
   Genes: (WP_000654092.1 or SAG0145_RS214175) or (WP_000654092.1 or SAG0145_RS214175)
   Rhea 23299; KEGG R01811; MetaNetX MNXR95296

14. N-Acetyl-D-Mannosamine Kinase, EC 2.7.1.60
   N-acetyl-D-mannosamine + ATP => N-acetyl-D-mannosamine 6-phosphate(2-) + ADP + proton  (cytosol)
   Genes: SAG0145_RS214180
   Rhea 25256; KEGG R02705; MetaNetX MNXR95805

15. CMP Sialic Acid Synthase, EC 2.7.7.43
   N-acetylneuraminate + CTP => CMP-N-acetyl-beta-neuraminate(2-) + Diphosphate  (cytosol)
   Genes: SAG0145_RS219730
   MetaNetX MNXR68555

16. UDP-N-Acetylglucosamine 4-Epimerase, EC 5.1.3.7
   UDP-N-acetyl-alpha-D-glucosamine(2-) <=> UDP-N-acetyl-D-galactosamine(2-)  (cytosol)
   Genes: SAG0145_RS213040 or SAG0145_RS217395
   MetaNetX MNXR55978

17. UDP-N-acetylglucosamine 1-carboxyvinyltransferase (EC 2.5.1.7)
   Phosphoenolpyruvate + UDP-N-acetyl-alpha-D-glucosamine(2-) <=> hydrogenphosphate + UDP-N-acetyl-3-O-(1-carboxyvinyl)-D-glucosamine  (cytosol)
   Genes: SAG0145_RS214650 or WP_001226242.1 or murA or SAG0145_RS214765
   MetaNetX MNXR55980

Genes: SAG0145_RS219745, WP_000262516.1, WP_000654092.1, SAG0145_RS214175, SAG0145_RS216740, nagA, SAG0145_RS219000, SAG0145_RS214145, QOR44_RS00335, SAG0145_RS214180, SAG0145_RS219730, SAG0145_RS213040, SAG0145_RS217395, WP_001263956.1, SAG0145_RS214450, SAG0145_RS215010, SAG0145_RS211470, WP_000717635.1, SAG0145_RS219740, SAG0145_RS214650, WP_001226242.1, murA, SAG0145_RS214765, SAG0145_RS213950, WP_000787290.1, SAG0145_RS214705